Pathway: Mannose type O-glycan biosynthesis - Cellulomonas sp. NTE-D12
KEGG pathway celn00515
Organism: Cellulomonas sp. NTE-D12 (Prokaryotes > Bacteria > Actinomycetota > Cellulomonas)
Derived from the reference map by orthology, which does not show that the pathway is active here.
Only part of this genome's gene assignments is listed here.
Class: Metabolism > Glycan biosynthesis and metabolism

Biosynthesis of mammalian O-mannosyl glycans is initiated by the transfer of mannose from mannose-P-Dol to serine or threonine residue, followed by extensions with N-acetylglucosamine (GlcNAc) and galactose (Gal) to generate core M1, M2 and M3 glycans. Core M1 and M2 glycans can then be further attached by fucose residues, sialic acid terminals and sulfatded glucuroinc acid terminals. Core M3 glycan is involved in the synthesis of alpha-dystroglycan, a heavily glycosylated protein found in muscle and brain tissues. Core M3 glycan contains a tandem repeat of ribitol 5-phosphate (Rbo5P) and -alpha3-GlcA-beta3-Xyl- repeating structures. Defects of genes encoding core glycans and modified core M3 glycans are associated with various congenital diseases, such as muscular dystrophies caused by reduced O-mannosylation of alpha-dystroglycan in skeletal muscles.

Reactions
* Dolichyl phosphate D-mannose + [Protein]-L-serine => (Man)1 (Ser/Thr)1. Dolichyl phosphate D-mannose + [Protein]-L-serine <=> Dolichyl phosphate + G13027 (R07620, EC 2.4.1.109). Catalysed by dolichyl-phosphate-mannose-protein mannosyltransferase: CELD12_08030.
